One subsystem of SRR9220659.asm1 (Gibbons-Lab/2021_microbiome_course_data), a genome-scale metabolic model of an organism or community that the file does not name: 10 reactions and 8 genes.
The model file names no subsystems; reactions are grouped by the subsystem or pathway that their identifiers have in BiGG, VMH, KEGG or MetaCyc, so a group may be only a fragment of its pathway.

- H2O + Lactose-6-phosphate <=> D-Galactose 6-phosphate + Beta-D-Glucose in the cytosol. 6-phospho-beta-galactosidase, encoded by k141_172_284.
- ATP + Beta-D-Glucose => ADP + Beta D glucose 6 phosphate + H+ in the cytosol. ATP D-glucose 6-phosphotransferase, encoded by k141_111_199.
- Arbutin 6-phosphate + H2O => Beta D glucose 6 phosphate + Hydroquinone in the cytosol. Arbutin 6-phosphate glucohydrolase, encoded by k141_172_84.
- Acetate + ATP => Acetyl adenylate + Diphosphate in the cytosol. Acetate CoA ligase AMP-forming, encoded by k141_193_193.
- Acetyl adenylate + CoA <=> Acetyl-CoA + AMP in the cytosol. Acetyl adenylate CoA ligase AMP-forming, encoded by k141_193_193.
- ATP + D-Glucose => ADP + D-Glucose 6-phosphate + H+ in the cytosol. Hexokinase (D-glucose:ATP), encoded by k141_111_199.
- ATP + D-Fructose => ADP + D-Fructose 6-phosphate + H+ in the cytosol. Hexokinase (D-fructose:ATP), encoded by k141_38_99.
- ATP + Deamino-NAD+ + Ammonium => AMP + NAD+ + Diphosphate + H+ in the cytosol. NAD synthase (nh3), encoded by k141_193_129.
- ATP + D-Ribose => ADP + Alpha-D-Ribose 5-phosphate + H+ in the cytosol. Ribokinase reversible, encoded by k141_116_87.
- ATP + D-Tagatose 6-phosphate => ADP + D-Tagatose 1,6-biphosphate + H+ in the cytosol. Tagatose-6-phosphate kinase, encoded by k141_38_101.

Genes: k141_172_284, k141_193_193, k141_172_84, k141_111_199, k141_38_99, k141_193_129, k141_116_87, k141_38_101

Subsystem: Carbohydrate Metabolism